One subsystem of GCA_029023865.1 (dienerlab/2026_strain_course), a genome-scale metabolic model of an organism or community that the file does not name: 3 reactions and 3 genes.

1. ATP:nicotinamide-nucleotide adenylyltransferase, EC 2.7.7.18
   ATP + Nicotinamide ribonucleotide ⇌ PPi + NAD  (cytosol)
   Genes: CP118969_1_1100 or CP118969_1_229
   KEGG R00137; MetaNetX MNXR95841

2. ATP:nicotinamide-nucleotide adenylyltransferase, EC 2.7.7.18
   ATP + Nicotinate ribonucleotide ⇌ PPi + Deamido-NAD  (cytosol)
   Genes: CP118969_1_1100 or CP118969_1_229
   KEGG R03005; MetaNetX MNXR101978

3. deamido-NAD+:ammonia ligase (AMP-forming), EC 6.3.1.5
   ATP + NH3 + Deamido-NAD → PPi + 2 H+ + NAD + AMP  (cytosol)
   Genes: CP118969_1_1104
   KEGG R00189; MetaNetX MNXR101897

Genes: CP118969_1_1100, CP118969_1_229, CP118969_1_1104

Subsystem: NAD de novo biosynthesis III